One subsystem of Lachnobacterium_bovis_C6A12_[LacbovC6A12_FD]-draft (thh32/MiMiC2), a genome-scale metabolic model of Lachnobacterium bovis C6A12: 10 reactions and 1 gene.

1. 3-cis-Dodecenoyl-CoA delta3-cis-delta2-trans-isomerase, EC 5.3.3.8
   (3Z)-Dodecenoyl-CoA ⇌ H+ + (2E)-Dodecenoyl-CoA  (cytosol)
   Genes: scaffold00008_20719_19877

2. cis,cis-3,6-Dodecadienoyl-CoA delta3-cis-delta2-trans-isomerase, EC 5.3.3.8
   cis,cis-3,6-Dodecadienoyl-CoA ⇌ trans,cis-Lauro-2,6-dienoyl-CoA  (cytosol)
   Genes: scaffold00008_20719_19877

3. hexadecenoyl-coa cis-trans isomerization, EC 5.3.3.8
   Hexadecenoyl-CoA → H+ + (2E)-Hexadecenoyl-CoA  (cytosol)
   Genes: scaffold00008_20719_19877

4. Octadecenoyl-coa cis-trans isomerization, EC 5.3.3.8
   Octadecenoyl-CoA → (2E)-Octadecenoyl-CoA  (cytosol)
   Genes: scaffold00008_20719_19877

5. tetradecenoyl-coa cis-trans isomerization, EC 5.3.3.8
   Tetradecenoyl-CoA → H+ + (2E)-Tetradecenoyl-CoA  (cytosol)
   Genes: scaffold00008_20719_19877

6. acyl-CoA oxidase (octadecanoyl-CoA), peroxisomal, EC 1.3.3.6
   H+ + O2 + strcoa → H2O2 + (2E)-Octadecenoyl-CoA  (cytosol)

7. acyl-CoA oxidase (hexadecanoyl-CoA), peroxisomal, EC 1.3.3.6
   O2 + Palmitoyl-CoA → H2O2 + (2E)-Hexadecenoyl-CoA  (cytosol)

8. acyl-CoA oxidase, EC 1.3.3.6
   O2 + Myristoyl-CoA → H2O2 + (2E)-Tetradecenoyl-CoA  (cytosol)

9. acyl-CoA oxidase (dodecanoyl-CoA), peroxisomal, EC 1.3.3.6
   O2 + Lauroyl-CoA → H2O2 + (2E)-Dodecenoyl-CoA  (cytosol)

10. acyl-CoA oxidase (decanoyl-CoA), peroxisomal, EC 1.3.3.6
   O2 + Decanoyl-CoA → H2O2 + (2E)-Decenoyl-CoA  (cytosol)

Subsystem: oleate beta-oxidation (isomerase-dependent, yeast)